One subsystem of Nostoc-punctiforme (paromita98/RECONSTRUCTION-OF-GENOME-SCALE-METABOLIC-MODEL), a genome-scale metabolic model of Nostoc punctiforme: 3 reactions and 2 genes.

- O2 + Arachidonate -> 5(S)-HPETE in the cytosol. Arachidonate:oxygen 5-oxidoreductase (EC 1.13.11.34), encoded by NC_010628_1_664125_662707 or NC_010628_1_8104099_8105916.
- 5(S)-HPETE -> H2O + LTA4 in the cytosol. arachidonate:oxygen 5-oxidoreductase (EC 1.13.11.34), encoded by NC_010628_1_664125_662707 or NC_010628_1_8104099_8105916.
- O2 + Arachidonate -> H2O + LTA4 in the cytosol. Arachidonate 5-lipoxygenase (EC 1.13.11.34), encoded by NC_010628_1_664125_662707 or NC_010628_1_8104099_8105916.

Subsystem: aspirin triggered resolvin E biosynthesis